837.83 (emmamglass/PATHGENN): genome-scale metabolic model of Porphyromonas gingivalis
File 837.83.sbml in the GitHub repository emmamglass/PATHGENN.

The model has 821 reactions, 912 metabolites and 569 genes. Metabolites by compartment: cytosol 875, extracellular 37.
The model file names no subsystems; reactions are grouped by the subsystem or pathway that their identifiers have in BiGG, VMH, KEGG or MetaCyc, so a group may be only a fragment of its pathway.

Subsystems (reactions, genes):
- Reactions with no subsystem: 71, 73
- Purine metabolism: 62, 54
- Pyrimidine metabolism: 58, 42
- Exchange and demand reactions: 42, 0
- Porphyrin and chlorophyll metabolism: 35, 37
- Fatty acid biosynthesis: 32, 9
- Transport: 31, 0
- Ubiquinone and other terpenoid-quinone biosynthesis: 20, 16
- Glycine, serine and threonine metabolism: 18, 21
- Glycolysis / Gluconeogenesis: 18, 23
- Glycerophospholipid metabolism: 17, 11
- Nicotinate and nicotinamide metabolism: 16, 18
- Cysteine and methionine metabolism: 15, 15
- Folate biosynthesis: 15, 14
- One carbon pool by folate: 15, 11
- Arginine and proline metabolism: 14, 13
- Lipopolysaccharide biosynthesis: 14, 15
- Alanine, aspartate and glutamate metabolism: 12, 15
- Amino sugar and nucleotide sugar metabolism: 12, 17
- Terpenoid backbone biosynthesis: 11, 10
- Phenylalanine, tyrosine and tryptophan biosynthesis: 11, 13
- Valine, leucine and isoleucine degradation: 11, 7
- Galactose metabolism: 11, 9
- Pentose phosphate pathway: 10, 13
- Pantothenate and CoA biosynthesis: 10, 9
- Vitamin B6 metabolism: 9, 7
- Lysine biosynthesis: 9, 10
- Drug metabolism - other enzymes: 9, 10
- Riboflavin metabolism: 9, 7
- Thiamine metabolism: 8, 9
- Fructose and mannose metabolism: 8, 11
- Biotin metabolism: 7, 7
- Selenocompound metabolism: 6, 16
- Glyoxylate and dicarboxylate metabolism: 6, 11
- Phenylalanine metabolism: 6, 10
- Streptomycin biosynthesis: 6, 9
- Peptidoglycan biosynthesis: 6, 9
- Methane metabolism: 6, 6
- Lysine degradation: 6, 7
- Primary bile acid biosynthesis: 5, 1
- Nitrogen metabolism: 5, 10
- Fatty Acid Degradation: 5, 5
- Butanoate metabolism: 5, 9
- Chlorocyclohexane and chlorobenzene degradation: 5, 1
- Toluene degradation: 5, 2
- Propanoate metabolism: 5, 6
- Pyruvate metabolism: 5, 9
- Glycerolipid metabolism: 5, 5
- Tyrosine metabolism: 4, 2
- Histidine metabolism: 4, 5
- Citrate cycle (TCA cycle): 4, 7
- Aminobenzoate degradation: 3, 5
- Sphingolipid metabolism: 3, 5
- fatty acid beta-oxidation II (peroxisome): 3, 4
- beta-Alanine metabolism: 3, 3
- Monoterpenoid biosynthesis: 3, 1
- Carbon fixation in photosynthetic organisms: 3, 3
- Ether lipid metabolism: 3, 2
- D-Glutamine and D-glutamate metabolism: 3, 3
- superpathway of phospholipid biosynthesis I (bacteria): 3, 0
- Benzoate degradation: 2, 2
- N-Glycan biosynthesis: 2, 4
- Butirosin and neomycin biosynthesis: 2, 2
- Chloroalkane and chloroalkene degradation: 2, 3
- Sulfur metabolism: 2, 2
- Glutathione metabolism: 2, 4
- Fluorobenzoate degradation: 2, 1
- Starch and sucrose metabolism: 2, 4
- D-Alanine metabolism: 2, 2
- Tryptophan metabolism: 2, 3
- Taurine and hypotaurine metabolism: 2, 2
- C4 photosynthetic carbon assimilation cycle, NAD-ME type: 2, 0
- acetyl-CoA fermentation to butanoate II: 1, 1
- superpathway of seleno-compound metabolism: 1, 1
- enterobacterial common antigen biosynthesis: 1, 4
- lactose degradation II: 1, 3
- Lipoic acid metabolism: 1, 1
- Biosynthesis of unsaturated fatty acids: 1, 2
- Limonene and pinene degradation: 1, 1
- superpathway of (Kdo)2-lipid A biosynthesis: 1, 1
- Penicillin and cephalosporin biosynthesis: 1, 1
- Biosynthesis of ansamycins: 1, 1
- S-methyl-5'-thioadenosine degradation III: 1, 1
- Glycosphingolipid biosynthesis - ganglio series: 1, 2
- Phenylpropanoid biosynthesis: 1, 1
- molybdenum cofactor biosynthesis: 1, 2
- Aminoacyl-tRNA biosynthesis: 1, 1
- Styrene degradation: 1, 2
- Inositol phosphate metabolism: 1, 2
- Ascorbate and aldarate metabolism: 1, 1
- Caprolactam degradation: 1, 1
- Kdo transfer to lipid IVA III (Chlamydia): 1, 1
- Steroid biosynthesis: 1, 1
- Polyketide sugar unit biosynthesis: 1, 1
- pyruvate fermentation to acetate and lactate I: 1, 1
- superpathway of cytosolic glycolysis (plants), pyruvate dehydrogenase and TCA cycle: 1, 1
- dTDP-3-acetamido-alpha-D-fucose biosynthesis: 1, 1
- cyanate degradation: 1, 1
- iron reduction and absorption: 1, 0
- Pentose and glucuronate interconversions: 1, 0
- L-proline biosynthesis II (from arginine): 1, 0
- superpathway of fatty acid biosynthesis II (plant): 1, 0
- oleandomycin biosynthesis: 1, 0

Biomass reaction Biomass Reaction: 0.4 Protein biosynthesis + 0.15 RNA transcription + 0.05 DNA replication + 0.05 Lipid + 0.2 Cofactor Pool + 20 H2O + 20 ATP => Biomass + 20 ADP + 20 Phosphate